A KEGG organism pathway
Organism: Bifidobacterium animalis subsp. lactis Bl12 (Prokaryotes > Bacteria > Actinomycetota > Bifidobacterium)
Derived from the reference map by orthology, which does not show that the pathway is active here.

Genes
- secE (BL12_01550): preprotein translocase subunit SecE [K03073]
- secG (BL12_04245): preprotein translocase subunit SecG [K03075]
- secY (BL12_02020): preprotein translocase subunit SecY [K03076]
- yajC (BL12_04095): preprotein translocase subunit YajC [K03210]
- yidC (BL12_08095): membrane protein insertase YidC [K03217]
- secA (BL12_05535): preprotein translocase subunit SecA [K03070; EC 7.4.2.8]
- ftsY (BL12_00950): signal recognition particle-docking protein FtsY [K03110]
- ffh (BL12_01365): signal recognition particle protein [K03106; EC 3.6.5.4]

Name of this pathway: Bacterial secretion system - Bifidobacterium animalis subsp. lactis Bl12
KEGG pathway bani03070
Class: Environmental Information Processing > Membrane transport

Gram-negative bacteria secrete a wide range of proteins whose functions include biogenesis of organelles, such as pilli and flagella, nutrient acquisition, virulence, and efflux of drugs and other toxins. Six distinct secretion systems have been shown to mediate protein export through the inner and outer membranes of Gram-negative bacteria. These pathways are highly conserved throughout the Gram-negative bacterial species. In Gram-positive bacteria, secreted proteins are commonly translocated across the single membrane by the Sec pathway or the two-arginine (Tat) pathway.
